One subsystem of bin_055 (David-Lee86/min-com-choc), a genome-scale metabolic model of an organism or community that the file does not name: 4 reactions and 3 genes.

1. CYSTATHIONINE-BETA-SYNTHASE-RXN
   L-serine + L-homocysteine <-> L-cystathionine + H2O  (cytosol)

2. Beta-cystathionase
   L-cystathionine + H2O -> L-homocysteine + pyruvate + ammonium  (cytosol)
   Genes: (bin_055_contig40_66757_67098_+) or (bin_055_contig31_8850_9959_-) or (bin_055_contig40_65963_66793_+)

3. 4-O-succinyl-L-homoserine:L-cysteine S-(3-amino-3-carboxypropyl)transferase
   O-succinyl-L-homoserine + L-cysteine <-> L-cystathionine + succinate + H+  (cytosol)
   Genes: (bin_055_contig40_65963_66793_+) or (bin_055_contig40_66757_67098_+)

4. cystathionine gamma-lyase
   L-cystathionine + H2O -> L-cysteine + 2-oxobutanoate + ammonium  (cytosol)
   Genes: (bin_055_contig40_66757_67098_+) or (bin_055_contig40_65963_66793_+)

Subsystem: homocysteine and cysteine interconversion